Thiamine metabolism in an organism or community that the file does not name
Subsystem of bin_19 (msysbio/microbetag), a genome-scale metabolic model of an organism or community that the file does not name. It holds 9 reactions and 7 genes.
The model file names no subsystems; reactions are grouped by the subsystem or pathway that their identifiers have in BiGG, VMH, KEGG or MetaCyc, so a group may be only a fragment of its pathway.

reaction | equation | compartment | EC | gene rule | PMID
rxn01537_c0: Thiamin hydrolase | Thiamin + H2O -> 4-Methyl-5--2-hydroxyethyl-thiazole + H+ + Toxopyrimidine | cytosol | 3.5.99.2 | bin_19.peg.2063 | -
rxn02484_c0: ATP:4-amino-5-hydroxymethyl-2-methylpyrimidine 5-phosphotransferase | Toxopyrimidine + ATP -> 4-Amino-5-phosphomethyl-2-methylpyrimidine + ADP + H+ | cytosol | 2.7.1.49 | bin_19.peg.2062 | -
rxn03108_c0: ATP:4-amino-2-methyl-5-phosphomethylpyrimidine phosphotransferase | ATP + H+ + 4-Amino-5-phosphomethyl-2-methylpyrimidine -> ADP + 4-Amino-2-methyl-5-diphosphomethylpyrimidine | cytosol | 2.7.4.7 | bin_19.peg.2062 | -
rxn02305_c0: 2-methyl-4-amino-5-hydroxymethylpyrimidine-diphosphate:4-methyl-5-(2-phosphoethyl)-thiazole 2-methyl-4-aminopyridine-5-methenyltransferase | 4-Methyl-5--2-phosphoethyl-thiazole + 4-Amino-2-methyl-5-diphosphomethylpyrimidine -> Thiamine phosphate + PPi | cytosol | 2.5.1.3 | bin_19.peg.446 | -
rxn00438_c0: ATP:thiamin-phosphate phosphotransferase | ATP + H+ + Thiamine phosphate -> ADP + TPP | cytosol | 2.7.4.16 | bin_19.peg.1294 | -
rxn23042_c0: thiamine-phosphate diphosphorylase | 2-(2-Carboxy-4-methylthiazol-5-yl)ethyl phosphate + 2 H+ + 4-Amino-2-methyl-5-diphosphomethylpyrimidine -> CO2 + PPi + Thiamine phosphate | cytosol | 2.5.1.3 | bin_19.peg.446 | -
rxn20643_c0: thiC (gene name) | S-Adenosyl-L-methionine + AIR <-> CO + Formate + L-Methionine + H+ + 4-Amino-5-phosphomethyl-2-methylpyrimidine + 5'-Deoxyadenosine | cytosol | 4.1.99.17 | bin_19.peg.2027 | -
rxn03909_c0: 1-Deoxy-D-xylulose-5-phosphate pyruvate-lyase (carboxylating) | Pyruvate + H+ + Glyceraldehyde3-phosphate -> CO2 + 1-deoxy-D-xylulose5-phosphate | cytosol | 2.2.1.7 | bin_19.peg.3368 | -
rxn23045_c0: glycine oxidase | O2 + Glycine -> Iminoglycine + H2O2 | cytosol | 1.4.3.19 | bin_19.peg.2624 | -

Genes: bin_19.peg.446, bin_19.peg.2062, bin_19.peg.2063, bin_19.peg.3368, bin_19.peg.1294, bin_19.peg.2624, bin_19.peg.2027